Gut microbiome atlas model msp_0461, a genome-scale metabolic model of Clostridiales bacterium CIM:MAG 701 (metagenomic species pangenome msp_0461): subsystems with one or two reactions
The model file names no subsystems; reactions are grouped by the subsystem or pathway that their identifiers have in BiGG, VMH, KEGG or MetaCyc, so a group may be only a fragment of its pathway.

(aminomethyl)phosphonate degradation
1. Pyrophosphate phosphohydrolase, EC 3.6.1.1
   H2O + PPi => 2 Phosphate + 2 H+  (cytosol)

nylon-6 oligomer degradation
1. N-(6-Aminohexanoyl)-6-aminohexanoate amidohydrolase, EC 3.5.1.46
   H2O + N-(6-Aminohexanoyl)-6-aminohexanoate <=> 2 Epsilcapramine  (cytosol)

pyruvate fermentation to acetate and lactate I
1. pyruvate:NAD+ 2-oxidoreductase (CoA-acetylating), EC 1.2.4.1, 1.8.1.4, 2.3.1.12, 1.2.1.51
   NAD + CoA + Pyruvate => NADH + CO2 + Acetyl-CoA  (cytosol)

Taurine and hypotaurine metabolism
1. Acetyl-CoA:orthophosphate acetyltransferase, EC 2.3.1.8
   Phosphate + Acetyl-CoA + H+ <=> CoA + Acetylphosphate  (cytosol)
2. ATP:acetate phosphotransferase, EC 2.7.2.1, 2.7.2.15
   ADP + Acetylphosphate => ATP + Acetate + H+  (cytosol)

superoxide radicals degradation
1. Superoxide:superoxide oxidoreductase, EC 1.15.1.1
   2 O2- => O2 + H2O2  (cytosol)

Synthesis and degradation of ketone bodies
1. Succinyl-CoA:3-oxo-acid CoA-transferase, EC 2.8.3.5
   Succinyl-CoA + Acetoacetate <=> Succinate + Acetoacetyl-CoA  (cytosol)
2. (S)-3-Hydroxy-3-methylglutaryl-CoA acetoacetyl-CoA-lyase, EC 2.3.3.10, 4.1.3.5
   H2O + Acetyl-CoA + Acetoacetyl-CoA => CoA + H+ + HMG-CoA  (cytosol)

Glutathione metabolism
1. glutathione hydralase (periplasmic), EC 2.3.2.2, 3.4.11.4
   H2O + GSH <=> L-Glutamate + Cys-Gly  (cytosol)
2. membrane alanyl aminopeptidase, EC 3.4.11.2, 3.4.11.1, 3.4.11.23, 3.4.13.3
   H2O + Cys-Gly <=> Glycine + L-Cysteine  (cytosol)

Sulfur metabolism
1. 3'-Phospho-5'-adenylyl sulfate 3'(2')-phosphohydrolase, EC 3.1.3.7
   H2O + 3-phosphoadenylylsulfate => Phosphate + H+ + APS  (cytosol)

sorbitol biosynthesis II
1. D-Glucose:D-fructose oxidoreductase, EC 1.1.99.28
   D-Glucose + D-Fructose => Gluconolactone + Sorbitol  (cytosol)

beta-alanine biosynthesis II
1. Propanoate:CoA ligase (AMP-forming), EC 6.2.1.17, 6.2.1.1
   ATP + CoA + H+ + Propionate => PPi + AMP + Propionyl-CoA  (cytosol)

glycerol degradation V
1. Phosphoenolpyruvate:glycerone phosphotransferase, EC 2.7.1.121
   Phosphoenolpyruvate + Glycerone => Pyruvate + Glycerone-phosphate  (cytosol)

Inositol phosphate metabolism
1. myo-Inositol 1-phosphate phosphahydrolase, EC 3.1.3.25
   H2O + Inositol 1-phosphate => Phosphate + H+ + L-Inositol  (cytosol)
2. myo-Inositol 4-phosphate phosphahydrolase, EC 3.1.3.25
   H2O + Inositol 4-phosphate => Phosphate + H+ + L-Inositol  (cytosol)

Toluene degradation
1. 4-hydroxybenzaldehyde:NAD+ oxidoreductase, EC 1.2.1.28, 1.2.1.64, 1.2.1.67
   H2O + NAD + p-Hydroxybenzaldehyde => NADH + 2 H+ + 4-Hydroxybenzoate  (cytosol)

Biosynthesis of siderophore group nonribosomal peptides
1. 2,3-dihydro-2,3-dihydroxybenzoate:NAD+ oxidoreductase, EC 1.3.1.28
   NAD + 2,3-Dihydroxy-2,3-dihydrobenzoate => NADH + H+ + 2,3-Dihydroxybenzoate  (cytosol)

succinoglycan biosynthesis
1. UDP galactose:undecaprenyl-phosphate galactose phosphotransferase, EC 2.7.8.6
   UDP-galactose + Undecaprenylphosphate <=> UMP + alpha-D-Galactosyl-diphosphoundecaprenol  (cytosol)

4-hydroxyphenylacetate degradation
1. 4-hydroxy-2-oxo-heptandioate succinate semialdehyde-lyase, EC 4.1.2.-
   4-Hydroxy-2-ketopimelate <=> Pyruvate + 4-Oxobutanoate  (cytosol)

L-idonate degradation
1. D-Gluconate:NAD+ 5-oxidoreductase, EC 1.1.1.69
   NADH + H+ + 5-Dehydrogluconate => NAD + GLCN  (cytosol)
2. D-Gluconate:NADP+ 5-oxidoreductase, EC 1.1.1.69
   NADPH + H+ + 5-Dehydrogluconate => NADP + GLCN  (cytosol)

sedoheptulose bisphosphate bypass
1. ATP:Sedoheptulose 7-phosphate 1-phosphotransferase, EC 2.7.1.11
   ATP + Sedoheptulose7-phosphate => ADP + Sedoheptulose 1,7-bisphosphate  (cytosol)

C5-Branched dibasic acid metabolism
1. cis-Aconitate carboxy-lyase, EC 4.1.1.6
   H+ + cis-Aconitate => CO2 + Itaconate  (cytosol)

L-lysine biosynthesis I
1. L-Aspartate-4-semialdehyde hydro-lyase (adding pyruvate and, EC 4.2.1.52
   Pyruvate + L-Aspartate4-semialdehyde => 2 H2O + H+ + Dihydrodipicolinate  (cytosol)

Cyanoamino acid metabolism
1. amygdalin beta-glucosidase, EC 3.2.1.117
   H2O + (R)-Amygdalin => D-Glucose + (R)-Prunasin  (cytosol)
2. (R)-Prunasin beta-D-glucohydrolase, EC 3.2.1.118
   H2O + (R)-Prunasin => D-Glucose + Mandelonitrile  (cytosol)

Polyketide sugar unit biosynthesis
1. dTDP-4-amino-4,6-dideoxy-D-glucose:2-oxoglutarate aminotransferase, EC 2.6.1.33
   2-Oxoglutarate + dTDP-4-amino-4,6-dideoxy-D-glucose => L-Glutamate + dTDP-4-oxo-6-deoxy-D-glucose  (cytosol)

superpathway of pentose and pentitol degradation
1. D-Arabinonate hydro-lyase, EC 4.2.1.5
   D-Arabinonate => H2O + 2-Dehydro-3-deoxy-D-xylonate  (cytosol)

methylglyoxal degradation VI
1. (R)-Propane-1,2-diol:NAD+ oxidoreductase, EC 1.1.1.77
   NADH + H+ + D-Lactaldehyde => NAD + (R)-1,2-Propanediol  (cytosol)

superpathway of seleno-compound metabolism
1. O3-Acetyl-L-serine acetate-lyase (adding hydrogen sulfide), EC 2.5.1.47
   O-Acetyl-L-serine + Selenide <=> Acetate + H+ + Selenocysteine  (cytosol)

Caprolactam degradation
1. epsilon-Caprolactone lactonohydrolase, EC 3.1.1.17
   H2O + 2-Oxepanone => H+ + 6-Hydroxyhexanoate  (cytosol)
2. 6-Hydroxyhexanoate:NADP+ oxidoreductase, EC 1.1.1.2
   NADPH + H+ + 6-Oxohexanoate => NADP + 6-Hydroxyhexanoate  (cytosol)

4-hydroxymandelate degradation
1. (S)-4-Hydroxymandelate racemase, EC 5.1.2.2
   (S)-4-Hydroxymandelate <=> (R)-4-Hydroxymandelate  (cytosol)

D-Arginine and D-ornithine metabolism
1. D-threo-2,4-diaminopentanoate:NADP+ oxidoreductase(phosphorylating), EC 1.2.1.12, 1.4.1.12
   H2O + NADP + 2,4-Diaminopentanoate <=> NADPH + NH3 + H+ + 2-Amino-4-oxopentanoate  (cytosol)

enterobacterial common antigen biosynthesis
1. dTDP-4-amino-4,6-dideoxy-D-galactose:2-oxoglutarate aminotransferase, EC 2.6.1.59, 2.6.1.33
   2-Oxoglutarate + dTDP-4-amino-4,6-dideoxy-D-galactose => L-Glutamate + dTDP-4-oxo-6-deoxy-D-glucose  (cytosol)
2. UDP-N-acetylglucosamine:undecaprenylphosphate N-acetylglucosamine -1-phosphate transferase, EC 2.7.8.33
   UDP-N-acetylglucosamine + Undecaprenylphosphate <=> UMP + Undecaprenyl diphospho N-acetyl-glucosamine  (cytosol)

lactose degradation II
1. 3-Ketolactose galactohydrolase, EC 3.2.1.23
   H2O + 3-Ketolactose => beta-D-Glucose + 3-Keto-beta-D-galactose  (cytosol)

Phenylpropanoid biosynthesis
1. beta-D-Glucosyl-2-coumarinate glucohydrolase, EC 3.2.1.21
   H2O + beta-D-Glucosyl-2-coumarinate => D-Glucose + 2-Coumarinate  (cytosol)
2. S-adenosyl-L-methionine:caffeoyl-CoA 3-O-methyltransferase, EC 2.1.1.104
   S-Adenosyl-L-methionine + 5-Hydroxyferuloyl-CoA <=> S-Adenosyl-homocysteine + H+ + Sinapoyl-CoA  (cytosol)

Chlorocyclohexane and chlorobenzene degradation
1. Chloroacetic acid halidohydrolase, EC 3.8.1.2, 3.8.1.3
   H2O + Chloroacetic acid <=> H+ + Cl- + Glycolate  (cytosol)

poly(ribitol phosphate) wall teichoic acid biosynthesis I (B. subtilis)
1. UDP-N-acetyl-D-mannosamine:N-acetyl-beta-D-, EC 2.4.1.187
   UDP-N-acetyl-D-mannosamine + Undecaprenyl diphospho N-acetyl-glucosamine <=> UDP + N-Acetyl-beta-D-mannosaminyl-1,4-N-acetyl-D- glucosaminyldiphosphoundecaprenol  (cytosol)

unsaturated, even numbered fatty acid beta-oxidation
1. rxn03874, EC 4.2.1.17
   H2O + Crotonyl-CoA <=> 3-Hydroxybutanoyl-CoA  (cytosol)

Butirosin and neomycin biosynthesis
1. FMNH2:NAD+ oxidoreductase, EC 1.5.1.29
   NADH + FMN + H+ => NAD + FMNH2  (cytosol)
2. FMNH2:NADP+ oxidoreductase, EC 1.5.1.29
   NADPH + FMN + H+ => NADP + FMNH2  (cytosol)

Xylene degradation
1. 2-Hydroxy-5-methyl-cis,cis-muconic-semialdehyde formylhydrolase, EC 3.7.1.9
   H2O + 2-Hydroxy-5-methyl-cis,cis-muconic semialdehyde => Formate + H+ + 2-Hydroxy-cis-hex-2,4-dienoate  (cytosol)

Biosynthesis of ansamycins
1. sedoheptulose-7-phosphate:D-glyceraldehyde-3-phosphate, EC 2.2.1.1
   ribose-5-phosphate + Aminofructose 6-phosphate => Sedoheptulose7-phosphate + Iminoerythrose 4-phosphate  (cytosol)

Biosynthesis of vancomycin group antibiotics
1. rxn04482
   FMN + (S)-4-Hydroxymandelate => FMNH2 + 4-Hydroxybenzoylformate  (cytosol)

Naphthalene degradation
1. alcohol:NAD+ oxidoreductase, EC 1.1.1.1
   NADH + H+ + 1-Naphthaldehyde => NAD + 1-Naphthalenemethanol  (cytosol)
2. alcohol:NAD+ oxidoreductase, EC 1.1.1.1
   NADH + H+ + 2-Naphthaldehyde => NAD + (2-Naphthyl)methanol  (cytosol)

oxalate degradation II
1. formyl-CoA:oxalate CoA-transferase, EC 2.8.3.16
   Oxalate + Formyl-CoA <=> Formate + Oxalyl-CoA  (cytosol)

L-tyrosine degradation IV (to 4-methylphenol)
1. 4-hydroxyphenylacetate carboxy-lyase, EC 4.1.1.83
   H+ + 4-Hydroxyphenylacetate => CO2 + p-Cresol  (cytosol)

Acridone alkaloid biosynthesis
1. N-Methylanthranilate:CoA ligase (AMP-forming), EC 6.2.1.32
   ATP + CoA + H+ + N-Methylanthranilate => PPi + AMP + N-Methylanthraniloyl-CoA  (cytosol)

long-chain fatty acid activation
1. fatty-acid--CoA ligase (tetradecanoate), EC 6.2.1.3
   ATP + CoA + H+ + Myristic acid => PPi + AMP + Myristoyl-CoA  (cytosol)

N-Glycan biosynthesis
1. GDPmannose:dolichyl-phosphate O-beta-D-mannosyltransferase, EC 2.4.1.83
   GDP-mannose + Dolichyl phosphate <=> GDP + Dolichyl phosphate D-mannose  (cytosol)

S-adenosyl-L-methionine cycle I
1. S-(5-deoxy-D-ribos-5-yl)-L-homocysteine homocysteine-lyase, EC 4.4.1.21
   S-Ribosylhomocysteine => Homocysteine + 4-5-dihydroxy-2-3-pentanedione  (cytosol)

Ether lipid metabolism
1. rxn06663, EC 1.1.1.101
   NADPH + H+ + O-Alkylglycerone phosphate => NADP + 1-Alkyl-sn-glycero-3-phosphate  (cytosol)
2. Acetyl-CoA:1-alkyl-sn-glycero-3-phosphate 2-O-acetyltransferase, EC 2.3.1.51
   Acyl-CoA + 1-Alkyl-sn-glycero-3-phosphate => CoA + 2-Acyl-1-alkyl-sn-glycero-3-phosphate  (cytosol)

Glycosphingolipid biosynthesis - ganglio series
1. N-Acetyl-D-galactosaminyl-(N-acetylneuraminyl)-D-galactosyl-D-, EC 3.2.1.52
   H2O + GM2 => N-Acetyl-D-chondrosamine + GM3  (cytosol)

Penicillin and cephalosporin biosynthesis
1. Penicillin hydrolase, EC 3.5.2.6
   H2O + Penam => H+ + Penicilloic acid  (cytosol)

UREA CYCLE
1. rxn07456, EC 6.3.5.5
   2 ATP + NH3 + H2CO3 => 2 ADP + Phosphate + H+ + Carbamoylphosphate  (cytosol)

vancomycin resistance I
1. D-Ala-D-Ala dipeptidase, EC 3.4.13.22, 3.4.17.14
   H2O + Ala-Ala <=> 2 D-Alanine  (cytosol)

Biosynthesis of unsaturated fatty acids
1. rxn07573, EC 1.1.1.-
   NADPH + H+ + 3-Oxostearoyl-CoA => NADP + 3-Hydroxystearoyl-CoA  (cytosol)

superpathway of cytosolic glycolysis (plants), pyruvate dehydrogenase and TCA cycle
1. 2-Oxogluterate dehydrogenase, EC 1.2.4.2, 1.8.1.4, 2.3.1.61
   NAD + CoA + 2-Oxoglutarate => NADH + CO2 + Succinyl-CoA  (cytosol)

superpathway of fatty acid biosynthesis II (plant)
1. enoyl-[acyl-carrier-protein] reductase (NADH) (n-C16:0), EC 1.3.1.9
   NADH + H+ + (2E)-Hexadecenoyl-[acp] => NAD + Palmitoyl-ACP  (cytosol)
2. fatty-acyl-ACP hydrolase, EC 3.1.2.14
   H2O + Palmitoyl-ACP => H+ + Palmitate + ACP  (cytosol)

spermine and spermidine degradation I
1. Spermidine acetyltransferase, EC 2.3.1.57
   Acetyl-CoA + Spermidine => CoA + H+ + N1-Acetylspermidine  (cytosol)

superpathway of phospholipid biosynthesis I (bacteria)
1. stearoyl-glycerol-3-phosphate O-acyltransferase, EC 2.3.1.15
   Glycerol-3-phosphate + strcoa => CoA + 1-octadecanoyl-sn-glycerol 3-phosphate  (cytosol)

Flavone and flavonol biosynthesis
1. beta-D-glucuronoside glucuronosohydrolase, EC 3.2.1.31
   H2O + Luteolin 7-O-[beta-D-glucuronosyl-(1->2)-beta-D-glucuronide]-4'-O-beta-D- glucuronide => Glucuronate + Luteolin 7-O-beta-D-diglucuronide  (cytosol)

1,5-anhydrofructose degradation
1. 1,5-anhydro-D-mannitol:NADP+ oxidoreductase, EC 1.1.1.292
   NADPH + H+ + 1,5-Anhydro-D-fructose => NADP + 1,5-Anhydro-D-mannitol  (cytosol)

Retinol metabolism
1. phosphatidylcholine:retinol O-acyltransferase, EC 2.3.1.135
   Retinol + Lecithin <=> 3-Lysolecithin + Retinyl ester  (cytosol)
2. phosphatidylcholine:retinol O-acyltransferase, EC 2.3.1.135
   11-cis-Retinol + Palmitoylphosphatidylcholine <=> 11-cis-Retinyl palmitate + 3-Lysolecithin  (cytosol)

ATP biosynthesis
1. ATP synthase (four protons for one ATP) (periplasm), EC 3.6.3.14, 7.1.2.2
   ADP [cytosol] + Phosphate [cytosol] + 4 H+ [extracellularC] => H2O [cytosol] + ATP [cytosol] + 3 H+ [cytosol]

L-leucine degradation I
1. 4-Methyl-2-oxopentanoate:NAD+ oxidoreductase, EC 1.2.1.25
   ADP + Phosphate + Isovaleryl-CoA => ATP + CoA + Isovaleric acid  (cytosol)